One subsystem of genericHuman (SysBioChalmers/LiverCellMetabolismSimulation), a genome-scale metabolic model of Homo sapiens: 22 reactions and 22 genes.

1. HMR_4657, EC 2.3.1.37
   2-amino-3-oxoadipate → 5-aminolevulinate + CO2  (mitochondrion)
   Genes: ALAS1 or ALAS2 or CPNE7

2. HMR_4744, EC 4.2.1.24
   2 5-aminolevulinate → 2 H2O + porphobilinogen  (cytosol)
   Genes: ALAD

3. HMR_4746, EC 2.5.1.61
   H2O + 4 porphobilinogen → hydroxymethylbilane + 4 NH3  (cytosol)
   Genes: HMBS

4. HMR_4748, EC 4.2.1.75
   hydroxymethylbilane → H2O + uroporphyrinogen III  (cytosol)
   Genes: UROS

5. HMR_4750, EC 4.1.1.37
   uroporphyrinogen III → 4 CO2 + coproporphyrinogen III  (cytosol)
   Genes: UROD

6. HMR_4752, EC 1.3.3.3
   coproporphyrinogen III + O2 → 2 CO2 + 2 H2O + protoporphyrinogen IX  (cytosol)
   Genes: CPOX

7. HMR_4757, EC 1.3.3.4
   3 O2 + protoporphyrinogen IX → 3 H2O2 + protoporphyrin  (cytosol)
   Genes: PPOX

8. HMR_4770
   coproporphyrin III + 6 H+ ⇌ coproporphyrinogen III  (cytosol)

9. HMR_4768
   6 H+ + uroporphyrin III ⇌ uroporphyrinogen III  (cytosol)

10. HMR_4769
   6 H+ + uroporphyrin I ⇌ uroporphyrinogen III  (cytosol)

11. HMR 4771
   H2O + uroporphyrinogen I ⇌ hydroxymethylbilane  (cytosol)

12. HMR_4755, EC 1.3.3.4
   3 O2 + protoporphyrinogen IX → 3 H2O2 + protoporphyrin  (mitochondrion)
   Genes: PPOX

13. HMR_4758, EC 4.99.1.1
   Fe2+ [mitochondrion] + protoporphyrin [mitochondrion] → 2 H+ [cytosol] + heme [mitochondrion]
   Genes: FECH

14. HMR_4762, EC 4.4.1.17
   apocytochrome-C + heme → cytochrome-C  (mitochondrion)
   Genes: HCCS

15. Uroporphyrinogen Decarboxylase, EC 4.1.1.37
   uroporphyrinogen I → 4 CO2 + coproporphyrinogen I  (cytosol)
   Genes: UROD

16. HMR_4773
   coproporphyrin I + 6 H+ ⇌ coproporphyrinogen I  (cytosol)

17. HMR_3991, EC 1.16.3.1
   4 Fe2+ + 4 H+ + O2 → 4 Fe3+ + 2 H2O  (compartment s)
   Genes: CP or HPS3 or FXN or FTH1 or FTMT or ENSG00000230204

18. HMR_6395, EC 1.-.-.-
   ascorbate + 2 Fe3+ → dehydroascorbic acid + 2 Fe2+ + 2 H+  (compartment s)
   Genes: CYBRD1

19. HMR_4763, EC 1.14.99.3
   FADH2 + hemoglobin + 3 O2 → biliverdin + CO + FAD + Fe3+ + globin + 3 H2O  (cytosol)
   Genes: HMOX1 or HMOX2

20. HMR_4764, EC 1.3.1.24
   biliverdin + H+ + NADH → bilirubin + NAD+  (cytosol)
   Genes: BLVRB or BLVRA

21. HMR_8634, EC 1.5.1.30, 1.3.1.24
   biliverdin + H+ + NADPH → bilirubin + NADP+  (cytosol)
   Genes: BLVRB or BLVRA

22. HMR_9717
   globin + heme → hemoglobin  (cytosol)

Genes: CP, HPS3, FXN, FTH1, FTMT, ENSG00000230204, ALAS1, ALAS2, CPNE7, ALAD, HMBS, UROS, UROD, CPOX, PPOX, FECH, HCCS, HMOX1, HMOX2, BLVRB, BLVRA, CYBRD1

Subsystem: Porphyrin metabolism